AGORA 1.03 Oxalobacter formigenes OXCC13: Exchange/demand reaction
Organism: Oxalobacter formigenes OXCC13
90 reactions and 108 genes.

1. Demand for ATP, Cytosolic (DM_atp_c_)
   ATP + H2O → ADP + H+ + phosphate  (cytosol)

2. DNA replication (dreplication)
   → DNA replication  (cytosol)
   Genes: (556269.4.peg.1126 and 556269.4.peg.1370 and 556269.4.peg.1372 and 556269.4.peg.1388 and 556269.4.peg.1431 and 556269.4.peg.1472 and 556269.4.peg.2153 and 556269.4.peg.2156 and 556269.4.peg.2348 and 556269.4.peg.307 and 556269.4.peg.308 and 556269.4.peg.352 and 556269.4.peg.411 and 556269.4.peg.496 and 556269.4.peg.640 and 556269.4.peg.712 and 556269.4.peg.715 and 556269.4.peg.763 and 556269.4.peg.79 and 556269.4.peg.941 and 556269.4.peg.942 and 556269.4.peg.943) or (556269.4.peg.1126 and 556269.4.peg.1370 and 556269.4.peg.1372 and 556269.4.peg.1388 and 556269.4.peg.1431 and 556269.4.peg.2153 and 556269.4.peg.2156 and 556269.4.peg.2348 and 556269.4.peg.307 and 556269.4.peg.308 and 556269.4.peg.352 and 556269.4.peg.411 and 556269.4.peg.496 and 556269.4.peg.712 and 556269.4.peg.715 and 556269.4.peg.763 and 556269.4.peg.79 and 556269.4.peg.941 and 556269.4.peg.942 and 556269.4.peg.943)

3. Protein biosynthesis (pbiosynthesis)
   → Protein biosynthesis  (cytosol)
   Genes: (556269.4.peg.1108 and 556269.4.peg.1128 and 556269.4.peg.1145 and 556269.4.peg.1146 and 556269.4.peg.1147 and 556269.4.peg.1151 and 556269.4.peg.1152 and 556269.4.peg.1156 and 556269.4.peg.1157 and 556269.4.peg.1158 and 556269.4.peg.1159 and 556269.4.peg.1160 and 556269.4.peg.1161 and 556269.4.peg.1162 and 556269.4.peg.1163 and 556269.4.peg.1164 and 556269.4.peg.1165 and 556269.4.peg.1166 and 556269.4.peg.1167 and 556269.4.peg.1168 and 556269.4.peg.1169 and 556269.4.peg.1170 and 556269.4.peg.1171 and 556269.4.peg.1172 and 556269.4.peg.1173 and 556269.4.peg.1174 and 556269.4.peg.1175 and 556269.4.peg.1176 and 556269.4.peg.1179 and 556269.4.peg.1180 and 556269.4.peg.1181 and 556269.4.peg.1182 and 556269.4.peg.1184 and 556269.4.peg.1261 and 556269.4.peg.1280 and 556269.4.peg.1283 and 556269.4.peg.1308 and 556269.4.peg.1310 and 556269.4.peg.1311 and 556269.4.peg.1313 and 556269.4.peg.1314 and 556269.4.peg.1340 and 556269.4.peg.1359 and 556269.4.peg.1420 and 556269.4.peg.1442 and 556269.4.peg.147 and 556269.4.peg.149 and 556269.4.peg.150 and 556269.4.peg.231 and 556269.4.peg.2463 and 556269.4.peg.2464 and 556269.4.peg.249 and 556269.4.peg.254 and 556269.4.peg.322 and 556269.4.peg.323 and 556269.4.peg.345 and 556269.4.peg.349 and 556269.4.peg.398 and 556269.4.peg.399 and 556269.4.peg.400 and 556269.4.peg.413 and 556269.4.peg.42 and 556269.4.peg.43 and 556269.4.peg.50 and 556269.4.peg.546 and 556269.4.peg.559 and 556269.4.peg.586 and 556269.4.peg.589 and 556269.4.peg.655 and 556269.4.peg.656 and 556269.4.peg.661 and 556269.4.peg.708 and 556269.4.peg.733 and 556269.4.peg.770 and 556269.4.peg.939 and 556269.4.peg.997) or (556269.4.peg.1108 and 556269.4.peg.1128 and 556269.4.peg.1145 and 556269.4.peg.1146 and 556269.4.peg.1147 and 556269.4.peg.1151 and 556269.4.peg.1152 and 556269.4.peg.1156 and 556269.4.peg.1157 and 556269.4.peg.1158 and 556269.4.peg.1159 and 556269.4.peg.1160 and 556269.4.peg.1161 and 556269.4.peg.1162 and 556269.4.peg.1163 and 556269.4.peg.1164 and 556269.4.peg.1165 and 556269.4.peg.1166 and 556269.4.peg.1167 and 556269.4.peg.1168 and 556269.4.peg.1169 and 556269.4.peg.1170 and 556269.4.peg.1171 and 556269.4.peg.1172 and 556269.4.peg.1173 and 556269.4.peg.1174 and 556269.4.peg.1175 and 556269.4.peg.1176 and 556269.4.peg.1179 and 556269.4.peg.1180 and 556269.4.peg.1181 and 556269.4.peg.1182 and 556269.4.peg.1184 and 556269.4.peg.1261 and 556269.4.peg.1280 and 556269.4.peg.1283 and 556269.4.peg.1308 and 556269.4.peg.1310 and 556269.4.peg.1311 and 556269.4.peg.1313 and 556269.4.peg.1314 and 556269.4.peg.1340 and 556269.4.peg.1359 and 556269.4.peg.1420 and 556269.4.peg.1442 and 556269.4.peg.147 and 556269.4.peg.149 and 556269.4.peg.150 and 556269.4.peg.231 and 556269.4.peg.2463 and 556269.4.peg.2464 and 556269.4.peg.249 and 556269.4.peg.254 and 556269.4.peg.322 and 556269.4.peg.323 and 556269.4.peg.345 and 556269.4.peg.349 and 556269.4.peg.398 and 556269.4.peg.399 and 556269.4.peg.400 and 556269.4.peg.413 and 556269.4.peg.42 and 556269.4.peg.43 and 556269.4.peg.50 and 556269.4.peg.546 and 556269.4.peg.559 and 556269.4.peg.586 and 556269.4.peg.589 and 556269.4.peg.655 and 556269.4.peg.656 and 556269.4.peg.661 and 556269.4.peg.708 and 556269.4.peg.770 and 556269.4.peg.867 and 556269.4.peg.939 and 556269.4.peg.997)

4. RNA transcription (rtranscription)
   → RNA transcription  (cytosol)
   Genes: 556269.4.peg.1068 and 556269.4.peg.1148 and 556269.4.peg.1149 and 556269.4.peg.1183 and 556269.4.peg.1219 and 556269.4.peg.303 and 556269.4.peg.410 and 556269.4.peg.431 and 556269.4.peg.587

Boundary reactions, cytosol, leaves the system: S-Adenosyl-4-methylthio-2-oxobutanoate; Biotin; 5-Deoxyadenosine; KDO(2)-lipid IV(A) with laurate.

Boundary reactions, extracellular space, both ways: acetate; Adenosylcobalamin; D-alanine; L-alanine; L-alanyl-L-aspartate; L-alanyl-L-glutamine; L-alanyl-L-glutamate; L-alanylglycine; L-alanyl-L-histidine; L-alanyl-L-leucine; L-alanyl-L-threonine; L-argininium(1+); L-asparagine; L-aspartate(1-); Biotin; calcium(2+); Cob(I)alamin; Cob(II)alamin; Cadmium; L-cysteinylglycine; Chloride; carbon dioxide; Co2+; chromate; Cu2+; L-cysteine; Fe2+; Fe3+; Formate; glycolaldehyde; L-glutamine; L-glutamate(1-); Glycine; Glycyl-L-asparagine; Glycyl-L-aspartate; Gly-Cys; Glycyl-L-glutamine; Glycyl-L-glutamate; Glycylleucine; Glycyl-L-methionine; Glycylphenylalanine; Glycylproline; Glycyl-L-tyrosine; proton; Water; Hexadecanoate (n-C16:0); Hg2+; L-histidine; Indole; potassium; L-leucine; L-lysinium(1+); L-methionine; L-methionyl-L-alanine; magnesium; Mn2+; Sodium; Nicotinate; Ammonium; Nitrate; O2; octadecanoate (n-C18:0); Ornithine; oxalate(2-); Lead; L-phenylalanine; hydrogenphosphate; Diphosphate; L-proline; Pyridoxal; D-serine; L-serine; sulfate; Taurine; L-threonine; tetradecanoate (n-C14:0); L-tyrosine; Urea; aldehydo-D-xylose; Zinc.

Boundary reactions, cytosol, both ways: Produced biomass; Sulfur.

Genes: 556269.4.peg.1126, 556269.4.peg.1370, 556269.4.peg.1372, 556269.4.peg.1388, 556269.4.peg.1431, 556269.4.peg.1472, 556269.4.peg.2153, 556269.4.peg.2156, 556269.4.peg.2348, 556269.4.peg.307, 556269.4.peg.308, 556269.4.peg.352, 556269.4.peg.411, 556269.4.peg.496, 556269.4.peg.640, 556269.4.peg.712, 556269.4.peg.715, 556269.4.peg.763, 556269.4.peg.79, 556269.4.peg.941, 556269.4.peg.942, 556269.4.peg.943, 556269.4.peg.1108, 556269.4.peg.1128, 556269.4.peg.1145, 556269.4.peg.1146, 556269.4.peg.1147, 556269.4.peg.1151, 556269.4.peg.1152, 556269.4.peg.1156, 556269.4.peg.1157, 556269.4.peg.1158, 556269.4.peg.1159, 556269.4.peg.1160, 556269.4.peg.1161, 556269.4.peg.1162, 556269.4.peg.1163, 556269.4.peg.1164, 556269.4.peg.1165, 556269.4.peg.1166, 556269.4.peg.1167, 556269.4.peg.1168, 556269.4.peg.1169, 556269.4.peg.1170, 556269.4.peg.1171, 556269.4.peg.1172, 556269.4.peg.1173, 556269.4.peg.1174, 556269.4.peg.1175, 556269.4.peg.1176, 556269.4.peg.1179, 556269.4.peg.1180, 556269.4.peg.1181, 556269.4.peg.1182, 556269.4.peg.1184, 556269.4.peg.1261, 556269.4.peg.1280, 556269.4.peg.1283, 556269.4.peg.1308, 556269.4.peg.1310, 556269.4.peg.1311, 556269.4.peg.1313, 556269.4.peg.1314, 556269.4.peg.1340, 556269.4.peg.1359, 556269.4.peg.1420, 556269.4.peg.1442, 556269.4.peg.147, 556269.4.peg.149, 556269.4.peg.150, 556269.4.peg.231, 556269.4.peg.2463, 556269.4.peg.2464, 556269.4.peg.249, 556269.4.peg.254, 556269.4.peg.322, 556269.4.peg.323, 556269.4.peg.345, 556269.4.peg.349, 556269.4.peg.398, 556269.4.peg.399, 556269.4.peg.400, 556269.4.peg.413, 556269.4.peg.42, 556269.4.peg.43, 556269.4.peg.50, 556269.4.peg.546, 556269.4.peg.559, 556269.4.peg.586, 556269.4.peg.589, 556269.4.peg.655, 556269.4.peg.656, 556269.4.peg.661, 556269.4.peg.708, 556269.4.peg.733, 556269.4.peg.770, 556269.4.peg.939, 556269.4.peg.997, 556269.4.peg.867, 556269.4.peg.1068, 556269.4.peg.1148, 556269.4.peg.1149, 556269.4.peg.1183, 556269.4.peg.1219, 556269.4.peg.303, 556269.4.peg.410, 556269.4.peg.431, 556269.4.peg.587